Cell wall biosynthesis in Helicobacter pylori Hp P 30
Subsystem of AGORA2 Helicobacter pylori Hp P 30, a genome-scale metabolic model of Helicobacter pylori Hp P 30, version 2.01. It holds 35 reactions and 26 genes.
Reactions are grouped by the subsystem they have in other AGORA2 strains.

- CMP + 2 H+ + Plasmenylethanolamine <=> 1-Alkenyl-2-acylglycerol + CDP-ethanolamine(1-) in the cytoplasm. R07384, encoded by WP_000967110.1 or AYS07_RS05400.
- Ethanolamine => Acetaldehyde + Ammonium in the cytoplasm. Ethanolamine ammonia-lyase (EC 4.3.1.7), encoded by AYS07_RS02245 or WP_000893919.1.
- Acetyl-CoA + D-Glucosamine 1-phosphate => N-Acetyl-D-glucosamine 1-phosphate + CoA + H+ in the cytoplasm. glucosamine-1-phosphate N-acetyltransferase (EC 2.3.1.157), encoded by 992087.3.1279_5_4.peg.
- ATP + Ammonium + Undecaprenyl-diphospho-N-acetylmuramoyl-(N-acetylglucosamine)-L-alanyl-D-glutamyl-L-lysyl-D-alanyl-D-alanine => ADP + H+ + phosphate + Undecaprenyl-diphospho-N-acetylmuramoyl-(N-acetylglucosamine)-L-alanyl-D-glutaminyl-L-lysyl-D-alanyl-D-alanine in the cytoplasm. glutamine synthetase (uaaAgld) (EC 6.3.1.2), encoded by AYS07_RS05485.
- Glycerol 3-phosphate + fa6coa,Iso-C16:0 CoA Isohexadecanoyl-CoA <=> 1-hexadecanoyl-sn-glycerol 3-phosphate + CoA in the cytoplasm. Hexadecanoyl(palmitoyl)-glycerol-3-phosphate O-acyltransferase, encoded by WP_001875945.1 or (AYS07_RS00540 and AYS07_RS04065).
- D-Glucosamine 1-phosphate <=> D-Glucosamine 6-phosphate in the cytoplasm. phosphoglucosamine mutase (EC 5.4.2.10), encoded by 992087.3.333_3.peg or 992087.3.642_3.peg.
- Glycerol 3-phosphate + Stearoyl-CoA (n-C18:0CoA) => 1-octadecanoyl-sn-glycerol 3-phosphate + CoA in the cytoplasm. Stearoyl-glycerol-3-phosphate O-acyltransferase, encoded by WP_001875945.1 or (AYS07_RS00540 and AYS07_RS04065).
- Glycerol 3-phosphate + Tetradecanoyl-CoA (n-C14:0CoA) <=> 1-tetradecanoyl-sn-glycerol 3-phosphate + CoA in the cytoplasm. Tetradecanoyl-CoA(myristoyl)-glycerol-3-phosphate O-acyltransferase, encoded by WP_001875945.1 or (AYS07_RS00540 and AYS07_RS04065).
- dTDP-4-dehydro-6-deoxy-alpha-D-glucose(2-) => dTDP-4-dehydro-6-deoxy-L-mannose(2-) in the cytoplasm. DTDP-4-Dehydrorhamnose 3, 5-Epimerase (EC 5.1.3.13), no gene assigned.
- Myristoyllipoteichoic acid (n=24), linked, unsubstituted + 24 UDP-N-acetyl-alpha-D-glucosamine(2-) <=> 24 H+ + Myristoyllipoteichoic acid (n=24), linked, N-acetyl-D-glucosamine + 24 UDP in the cytoplasm. myristoyl-lipoteichoic acid synthesis (n=24), linked, N-acetylglucosamine substituted (EC 2.7.8.-), encoded by AYS07_RS01145.
- Palmitoyllipoteichoic acid (n=24), linked, unsubstituted + 24 UDP-N-acetyl-alpha-D-glucosamine(2-) <=> 24 H+ + Palmitoyllipoteichoic acid (n=24), linked, N-acetyl-D-glucosamine + 24 UDP in the cytoplasm. palmitoyl-lipoteichoic acid synthesis (n=24), linked, N-acetylglucosamine substituted (EC 2.7.8.-), encoded by AYS07_RS01145.
- Stearoyllipoteichoic acid (n=24), linked, unsubstituted + 24 UDP-N-acetyl-alpha-D-glucosamine(2-) <=> 24 H+ + Stearoyllipoteichoic acid (n=24), linked, N-acetyl-D-glucosamine + 24 UDP in the cytoplasm. stearoyl-lipoteichoic acid synthesis (n=24), linked, N-acetylglucosamine substituted (EC 2.7.8.-), encoded by AYS07_RS01145.
- Anteisopentadecanoyllipoteichoic acid (n=24), linked, unsubstituted + 24 UDP-N-acetyl-alpha-D-glucosamine(2-) <=> Anteisopentadecanoyllipoteichoic acid (n=24), linked, N-acetyl-D-glucosamine + 24 H+ + 24 UDP in the cytoplasm. anteisopentadecanoyl-lipoteichoic acid synthesis (n=24), linked, N-acetylglucosamine substituted (EC 2.7.8.-), encoded by AYS07_RS01145.
- Anteisoheptadecanoyllipoteichoic acid (n=24), linked, unsubstituted + 24 UDP-N-acetyl-alpha-D-glucosamine(2-) <=> Anteisoheptadecanoyllipoteichoic acid (n=24), linked, N-acetyl-D-glucosamine + 24 H+ + 24 UDP in the cytoplasm. anteisoheptadecanoyl-lipoteichoic acid synthesis (n=24), linked, N-acetylglucosamine substituted (EC 2.7.8.-), encoded by AYS07_RS01145.
- Isotetradecanoyllipoteichoic acid (n=24), linked, unsubstituted + 24 UDP-N-acetyl-alpha-D-glucosamine(2-) <=> 24 H+ + Isotetradecanoyllipoteichoic acid (n=24), linked, N-acetyl-D-glucosamine + 24 UDP in the cytoplasm. isotetradecanoyl-lipoteichoic acid synthesis (n=24), linked, N-acetylglucosamine substituted (EC 2.7.8.-), encoded by AYS07_RS01145.
- Isopentadecanoyllipoteichoic acid (n=24), linked, unsubstituted + 24 UDP-N-acetyl-alpha-D-glucosamine(2-) <=> 24 H+ + Isopentadecanoyllipoteichoic acid (n=24), linked, N-acetyl-D-glucosamine + 24 UDP in the cytoplasm. isopentadecanoyl-lipoteichoic acid synthesis (n=24), linked, N-acetylglucosamine substituted (EC 2.7.8.-), encoded by AYS07_RS01145.
- Isohexadecanoyllipoteichoic acid (n=24), linked, unsubstituted + 24 UDP-N-acetyl-alpha-D-glucosamine(2-) <=> 24 H+ + Isohexadecanoyllipoteichoic acid (n=24), linked, N-acetyl-D-glucosamine + 24 UDP in the cytoplasm. isohexadecanoyl-lipoteichoic acid synthesis (n=24), linked, N-acetylglucosamine substituted (EC 2.7.8.-), encoded by AYS07_RS01145.
- Isoheptadecanoyllipoteichoic acid (n=24), linked, unsubstituted + 24 UDP-N-acetyl-alpha-D-glucosamine(2-) <=> 24 H+ + Isoheptadecanoyllipoteichoic acid (n=24), linked, N-acetyl-D-glucosamine + 24 UDP in the cytoplasm. isoheptadecanoyl-lipoteichoic acid synthesis (n=24), linked, N-acetylglucosamine substituted (EC 2.7.8.-), encoded by AYS07_RS01145.
- H+ + NADPH + UDP-N-acetyl-3-O-(1-carboxyvinyl)-D-glucosamine => NADP+ + UDP-N-acetylmuramate in the cytoplasm. UDP-N-acetylenolpyruvoylglucosamine reductase (EC 1.1.1.158), encoded by AYS07_RS00055 or WP_000890976.1.
- L-alanine + ATP + UDP-N-acetylmuramate => ADP + H+ + phosphate + UDP-N-acetylmuramoyl-L-alanine in the cytoplasm. UDP-N-acetylmuramoyl-L-alanine synthetase (EC 6.3.2.8), encoded by AYS07_RS05900 or WP_000897541.1.
- ATP + D-Glutamate + UDP-N-acetylmuramoyl-L-alanine => ADP + H+ + phosphate + UDP-N-acetylmuramoyl-L-alanyl-D-glutamate in the cytoplasm. UDP-N-acetylmuramoyl-L-alanyl-D-glutamate synthetase (EC 6.3.2.9), encoded by AYS07_RS05405 or WP_000703476.1.
- ATP + L-lysine + UDP-N-acetylmuramoyl-L-alanyl-D-glutamate <=> ADP + H+ + phosphate + UDP-N-acetylmuramoyl-L-alanyl-alpha-D-glutamyl-L-lysine in the cytoplasm. UDP-N-acetylmuramoyl-L-alanyl-D-glutamate:L-lysine ligase, encoded by WP_000816584.1 or AYS07_RS06570.
- meso-2,6-Diaminoheptanedioate + ATP + UDP-N-acetylmuramoyl-L-alanyl-D-glutamate => ADP + H+ + phosphate + UDP-N-acetylmuramoyl-L-alanyl-D-gamma-glutamyl-meso-2,6-diaminopimelate in the cytoplasm. UDP-N-acetylmuramoyl-L-alanyl-D-glutamyl-meso-2,6-diaminopimelate synthetase (EC 6.3.2.13), encoded by AYS07_RS00460.
- D-Alanyl-D-alanine + ATP + UDP-N-acetylmuramoyl-L-alanyl-D-gamma-glutamyl-meso-2,6-diaminopimelate => ADP + H+ + phosphate + UDP-N-acetylmuramoyl-L-alanyl-D-glutamyl-meso-2,6-diaminopimeloyl-D-alanyl-D-alanine in the cytoplasm. UDP-N-acetylmuramoyl-L-alanyl-D-glutamyl-meso-2,6-diaminopimeloyl-D-alanyl-D-alanine synthetase (EC 6.3.2.15), no gene assigned.
- Undecaprenyl phosphate + UDP-N-acetylmuramoyl-L-alanyl-D-glutamyl-meso-2,6-diaminopimeloyl-D-alanyl-D-alanine => Undecaprenyl-diphospho-N-acetylmuramoyl-L-alanyl-D-glutamyl-meso-2,6-diaminopimeloyl-D-alanyl-D-alanine + UMP in the cytoplasm. phospho-N-acetylmuramoyl-pentapeptide-transferase (meso-2,6-diaminopimelate) (EC 2.7.8.13), encoded by WP_000967110.1 or AYS07_RS05400.
- UDP-N-acetyl-alpha-D-glucosamine(2-) + Undecaprenyl-diphospho-N-acetylmuramoyl-L-alanyl-D-glutamyl-meso-2,6-diaminopimeloyl-D-alanyl-D-alanine => H+ + Undecaprenyl-diphospho-N-acetylmuramoyl-(N-acetylglucosamine)-L-ala-D-glu-meso-2,6-diaminopimeloyl-D-ala-D-ala + UDP in the cytoplasm. UDP-N-acetylglucosamine-N-acetylmuramyl-(pentapeptide)pyrophosphoryl-undecaprenol N-acetylglucosamine transferase (EC 2.4.1.227), encoded by WP_000666592.1 or AYS07_RS02470.
- ATP + Ammonium + Undecaprenyl-diphospho-N-acetylmuramoyl-(N-acetylglucosamine)-L-ala-D-glu-meso-2,6-diaminopimeloyl-D-ala-D-ala => ADP + H+ + phosphate + Undecaprenyl-diphospho-N-acetylmuramoyl-(N-acetylglucosamine)-L-alanyl-D-glutaminyl-meso-2,6-diaminopimeloyl-D-alanyl-D-alanine in the cytoplasm. glutamine synthetase (uaagmda) (EC 6.3.1.2), encoded by AYS07_RS05485.
- Peptidoglycan polymer (n-1 subunits) + H+ + Undecaprenyl-diphospho-N-acetylmuramoyl-(N-acetylglucosamine)-L-ala-D-glu-meso-2,6-diaminopimeloyl-D-ala-D-ala => Peptidoglycan polymer (n subunits) + CO2 + Undecaprenyl diphosphate in the cytoplasm. Peptidoglycan subunit synthesis, encoded by AYS07_RS05770.
- H2O + Undecaprenyl diphosphate => H+ + phosphate + Undecaprenyl phosphate in the cytoplasm. undecaprenyl-diphosphatase (EC 3.6.1.27), no gene assigned.
- UDP-N-acetyl-alpha-D-glucosamine(2-) + Undecaprenyl phosphate => UMP + Undecaprenyl diphospho N-acetyl-glucosamine in the cytoplasm. UDP-N-acetylglucosamine:undecaprenylphosphate N-acetylglucosamine -1-phosphate transferase (EC 2.7.8.33), encoded by AYS07_RS01145.
- UDP-N-acetylmuramoyl-L-alanyl-gamma-D-glutamyl-L-lysyl-D-alanyl-D-alanine + Undecaprenyl phosphate => Undecaprenyl-diphospho-N-acetylmuramoyl-L-alanyl-gamma-D-glutamyl-L-lysyl-D-alanyl-D-alanine + UMP in the cytoplasm. phospho-N-acetylmuramoyl-pentapeptide-transferase (gamma-glutamate) (EC 2.7.8.13), encoded by WP_000967110.1 or AYS07_RS05400.
- Undecaprenyl-diphospho-N-acetylmuramoyl-L-alanyl-gamma-D-glutamyl-L-lysyl-D-alanyl-D-alanine + UDP-N-acetyl-alpha-D-glucosamine(2-) => H+ + Undecaprenyl-diphospho-N-acetylmuramoyl-(N-acetylglucosamine)-L-alanyl-gamma-D-glutamyl-L-lysyl-D-alanyl-D-alanine + UDP in the cytoplasm. UDP-N-acetylglucosamine-N-acetylmuramyl-(pentapeptide)pyrophosphoryl-undecaprenol N-acetylglucosamine transferase (EC 2.4.1.227), encoded by AYS07_RS02470 or WP_000666592.1.
- ATP + Ammonium + Undecaprenyl-diphospho-N-acetylmuramoyl-(N-acetylglucosamine)-L-alanyl-gamma-D-glutamyl-L-lysyl-D-alanyl-D-alanine => ADP + H+ + phosphate + Undecaprenyl-diphospho-N-acetylmuramoyl-(N-acetylglucosamine)-L-alanyl-D-isoglutaminyl-L-lysyl-D-alanyl-D-alanine in the cytoplasm. glutamine synthetase (uaaGgla) (EC 6.3.1.2), encoded by AYS07_RS05485.
- Farnesyl diphosphate + 8 Isopentenyl diphosphate => 8 Diphosphate + Undecaprenyl diphosphate in the cytoplasm. Undecaprenyl diphosphate synthase (EC 2.5.1.31), encoded by AYS07_RS02830.
- 2-Octaprenyl-6-methoxy-1,4-benzoquinone + S-Adenosyl-L-methionine => 2-Octaprenyl-3-methyl-6-methoxy-1,4-benzoquinone + S-Adenosyl-L-homocysteine + H+ in the cytoplasm. URFGTT (EC 2.1.1.-), encoded by 992087.3.87_13.peg.

Genes: AYS07_RS01145, WP_000816584.1, AYS07_RS06570, WP_000967110.1, AYS07_RS05400, AYS07_RS02245, WP_000893919.1, 992087.3.1279_5_4.peg, AYS07_RS05485, WP_001875945.1, AYS07_RS00540, AYS07_RS04065, AYS07_RS05770, 992087.3.333_3.peg, 992087.3.642_3.peg, AYS07_RS00460, AYS07_RS02470, WP_000666592.1, AYS07_RS05405, WP_000703476.1, AYS07_RS05900, WP_000897541.1, AYS07_RS00055, WP_000890976.1, AYS07_RS02830, 992087.3.87_13.peg